2702.464 (emmamglass/bacterialvaginosis_interactions): Exchange and demand reactions
Organism: Gardnerella vaginalis
69 reactions.

Boundary reactions, extracellular, both ways: fructoselysine; Sphinganine 1-phosphate; L-alanine-D-glutamate-meso-2,6-diaminoheptanedioate-D-alanine; Citrate; K+; Phosphopantetheine; 3-Methyl-2-oxobutanoate; Mn2+; tetracosanoate; TPP; UDP-N-acetylglucosamine; Sulfate; hexadecanoyl-acp; FADH2; Cl-; L-ala-L-his; Farnesylfarnesylgeraniol; Ca2+; fe3; 5-Methyltetrahydrofolate; L-ala-L-leu; Tetradecenoyl-CoA; Celloheptaose; Mg; L-met-L-ala; Na+; L-ala-L-gln; Farnesyldiphosphate; Selenocysteine; Tetrathionate; Quinolinate; Malonyl-CoA; 3-Oxalomalate; Dethiobiotin; Oxaloacetate; Ala-Ala; 3MOP; Acetyl-ACP; Selenite; Co3+; L-Prolinylglycine; H+; Sulfite; methymenaquinol 7; H2O; L-Alanine; L-Arginine; L-Asparagine; L-Aspartate; L-Cysteine; L-Glutamine; L-Glutamate; Glycine; L-Histidine; L-Isoleucine; L-Leucine; L-Lysine; L-Methionine; L-Phenylalanine; L-Proline; L-Serine; L-Threonine; L-Tryptophan; L-Tyrosine; L-Valine; D-Glucose; Co2+; Fe2+.
Boundary reactions, cytosol, leaves the system: Biomass.